One subsystem of tarmodel_spmobe4 (hongzhonglu/AlphaGEM), a genome-scale metabolic model of an organism or community that the file does not name: 351 reactions and 42 genes (part 1 of 3).

- D-glyceraldehyde + H+ + NADPH => glycerol + NADP(+) in the cytosol. alcohol dehydrogenase (glycerol, NADP) (EC 1.1.1.-, 1.1.1.21), encoded by O13848 or Q09923 or O59826 or O94521 or O14295 or O14088 or Q9USV2 or Q10494 or O42888 or G2TRN6 or O94315 or Q9P7U2 or Q9C1X5 or O14125. PMID 12210903.
- glycerol + NADP(+) => glycerone + H+ + NADPH in the cytosol. glycerol dehydrogenase (NADP-dependent) (EC 1.1.1.156), encoded by Q10494 or O14088 or Q9C1X5 or O13848 or O94315 or Q09923 or O59826 or O94521 or G2TRN6 or O42888 or Q9P7U2 or O14295 or Q9USV2 or O14125. PMID 11113971.
- ATP + glycerone => ADP + dihydroxyacetone phosphate + H+ in the cytosol. dihydroxyacetone kinase (EC 2.7.1.28, 2.7.1.29), encoded by O13902 or O74215.
- ATP + glycerol => ADP + glycerol 3-phosphate + H+ in the cytosol. glycerol kinase (EC 2.7.1.30), encoded by Q9C0U6.
- 2 H+ + palmitoyl-CoA + glycerol 3-phosphate => coenzyme A + 1-acyl-sn-glycerol 3-phosphate (16:0) in the erm. glycerol-3-phosphate acyltransferase (16:0), ER membrane (EC 2.3.1.15, 2.3.1.42), encoded by Q9P7P0. PMID 22345606. model.S(1281,1000) curated (PR #222)
- palmitoleoyl-CoA(4-) + 1-acyl-sn-glycerol 3-phosphate (16:0) => coenzyme A + phosphatidate (1-16:0, 2-16:1) in the erm. 1-acyl-sn-glycerol-3-phosphate acyltransferase (1-16:0, 2-16:1), ER membrane (EC 2.3.1.23, 2.3.1.51), encoded by O42916. PMID 22345606.
- oleoyl-CoA + 1-acyl-sn-glycerol 3-phosphate (16:0) => coenzyme A + phosphatidate (1-16:0, 2-18:1) in the erm. 1-acyl-sn-glycerol-3-phosphate acyltransferase (1-16:0, 2-18:1), ER membrane (EC 2.3.1.23, 2.3.1.51), encoded by Q9US20 or O42916. PMID 22345606.
- 2 H+ + palmitoleoyl-CoA(4-) + glycerol 3-phosphate => coenzyme A + 1-acyl-sn-glycerol 3-phosphate (16:1) in the erm. glycerol-3-phosphate acyltransferase (16:1), ER membrane (EC 2.3.1.15, 2.3.1.42), encoded by Q9P7P0. PMID 22345606. model.S(1281,1001) curated (PR #222)
- palmitoleoyl-CoA(4-) + 1-acyl-sn-glycerol 3-phosphate (16:1) => coenzyme A + phosphatidate (1-16:1, 2-16:1) in the erm. 1-acyl-sn-glycerol-3-phosphate acyltransferase (1-16:1, 2-16:1), ER membrane (EC 2.3.1.23, 2.3.1.51), encoded by O42916. PMID 22345606.
- oleoyl-CoA + 1-acyl-sn-glycerol 3-phosphate (16:1) => coenzyme A + phosphatidate (1-16:1, 2-18:1) in the erm. 1-acyl-sn-glycerol-3-phosphate acyltransferase (1-16:1, 2-18:1), ER membrane (EC 2.3.1.23, 2.3.1.51), encoded by Q9US20 or O42916. PMID 22345606.
- 2 H+ + stearoyl-CoA + glycerol 3-phosphate => coenzyme A + 1-acyl-sn-glycerol 3-phosphate (18:0) in the erm. glycerol-3-phosphate acyltransferase (18:0), ER membrane (EC 2.3.1.15, 2.3.1.42), encoded by Q9P7P0. PMID 22345606. model.S(1281,1002) curated (PR #222)
- palmitoleoyl-CoA(4-) + 1-acyl-sn-glycerol 3-phosphate (18:0) => coenzyme A + phosphatidate (1-18:0, 2-16:1) in the erm. 1-acyl-sn-glycerol-3-phosphate acyltransferase (1-18:0, 2-16:1), ER membrane (EC 2.3.1.23, 2.3.1.51), encoded by O42916. PMID 22345606.
- oleoyl-CoA + 1-acyl-sn-glycerol 3-phosphate (18:0) => coenzyme A + phosphatidate (1-18:0, 2-18:1) in the erm. 1-acyl-sn-glycerol-3-phosphate acyltransferase (1-18:0, 2-18:1), ER membrane (EC 2.3.1.23, 2.3.1.51), encoded by Q9US20 or O42916. PMID 22345606.
- 2 H+ + oleoyl-CoA + glycerol 3-phosphate => coenzyme A + 1-acyl-sn-glycerol 3-phosphate (18:1) in the erm. glycerol-3-phosphate acyltransferase (18:1), ER membrane (EC 2.3.1.15, 2.3.1.42), encoded by Q9P7P0. PMID 22345606. model.S(1281,1003) curated (PR #222)
- palmitoleoyl-CoA(4-) + 1-acyl-sn-glycerol 3-phosphate (18:1) => coenzyme A + phosphatidate (1-18:1, 2-16:1) in the erm. 1-acyl-sn-glycerol-3-phosphate acyltransferase (1-18:1, 2-16:1), ER membrane (EC 2.3.1.23, 2.3.1.51), encoded by O42916. PMID 22345606.
- oleoyl-CoA + 1-acyl-sn-glycerol 3-phosphate (18:1) => coenzyme A + phosphatidate (1-18:1, 2-18:1) in the erm. 1-acyl-sn-glycerol-3-phosphate acyltransferase (1-18:1, 2-18:1), ER membrane (EC 2.3.1.23, 2.3.1.51), encoded by Q9US20 or O42916. PMID 22345606.
- 2 H+ + palmitoyl-CoA + dihydroxyacetone phosphate => coenzyme A + acylglycerone phosphate (16:0) in the erm. dihydroxyacetone phosphate acyltransferase (16:0), ER membrane (EC 2.3.1.15, 2.3.1.42), encoded by Q9P7P0. PMID 22345606. model.S(1281,1004) curated (PR #222)
- 2 H+ + palmitoleoyl-CoA(4-) + dihydroxyacetone phosphate => coenzyme A + acylglycerone phosphate (16:1) in the erm. dihydroxyacetone phosphate acyltransferase (16:1), ER membrane (EC 2.3.1.15, 2.3.1.42), encoded by Q9P7P0. PMID 22345606. model.S(1281,1005) curated (PR #222)
- 2 H+ + stearoyl-CoA + dihydroxyacetone phosphate => coenzyme A + acylglycerone phosphate (18:0) in the erm. dihydroxyacetone phosphate acyltransferase (18:0), ER membrane (EC 2.3.1.15, 2.3.1.42), encoded by Q9P7P0. PMID 22345606. model.S(1281,1006) curated (PR #222)
- 2 H+ + oleoyl-CoA + dihydroxyacetone phosphate => coenzyme A + acylglycerone phosphate (18:1) in the erm. dihydroxyacetone phosphate acyltransferase (18:1), ER membrane (EC 2.3.1.15, 2.3.1.42), encoded by Q9P7P0. PMID 22345606. model.S(1281,1007) curated (PR #222)
- glycerol 3-phosphate [lp] + 2 H+ [erm] + palmitoyl-CoA [lp] => coenzyme A [lp] + 1-acyl-sn-glycerol 3-phosphate (16:0) [lp]. glycerol-3-phosphate acyltransferase (16:0), lipid particle (EC 2.3.1.15, 2.3.1.42), encoded by Q9P7P0. PMID 22345606. model.S(1281,1008) curated (PR #222)
- oleoyl-CoA + 1-acyl-sn-glycerol 3-phosphate (16:0) => coenzyme A + phosphatidate (1-16:0, 2-18:1) in the lp. 1-acyl-sn-glycerol-3-phosphate acyltransferase (1-16:0, 2-18:1), lipid particle (EC 2.3.1.51, 3.1.1.3), encoded by Q9US20 or Q9Y827 or Q9Y7P3. PMID 22345606.
- glycerol 3-phosphate [lp] + 2 H+ [erm] + palmitoleoyl-CoA(4-) [lp] => coenzyme A [lp] + 1-acyl-sn-glycerol 3-phosphate (16:1) [lp]. glycerol-3-phosphate acyltransferase (16:1), lipid particle (EC 2.3.1.15, 2.3.1.42), encoded by Q9P7P0. PMID 22345606. model.S(1281,1009) curated (PR #222)
- oleoyl-CoA + 1-acyl-sn-glycerol 3-phosphate (16:1) => coenzyme A + phosphatidate (1-16:1, 2-18:1) in the lp. 1-acyl-sn-glycerol-3-phosphate acyltransferase (1-16:1, 2-18:1), lipid particle (EC 2.3.1.51, 3.1.1.3), encoded by Q9US20 or Q9Y827 or Q9Y7P3. PMID 22345606.
- glycerol 3-phosphate [lp] + 2 H+ [erm] + stearoyl-CoA [lp] => coenzyme A [lp] + 1-acyl-sn-glycerol 3-phosphate (18:0) [lp]. glycerol-3-phosphate acyltransferase (18:0), lipid particle (EC 2.3.1.15, 2.3.1.42), encoded by Q9P7P0. PMID 22345606. model.S(1281,1010) curated (PR #222)
- oleoyl-CoA + 1-acyl-sn-glycerol 3-phosphate (18:0) => coenzyme A + phosphatidate (1-18:0, 2-18:1) in the lp. 1-acyl-sn-glycerol-3-phosphate acyltransferase (1-18:0, 2-18:1), lipid particle (EC 2.3.1.51, 3.1.1.3), encoded by Q9US20 or Q9Y827 or Q9Y7P3. PMID 22345606.
- glycerol 3-phosphate [lp] + 2 H+ [erm] + oleoyl-CoA [lp] => coenzyme A [lp] + 1-acyl-sn-glycerol 3-phosphate (18:1) [lp]. glycerol-3-phosphate acyltransferase (18:1), lipid particle (EC 2.3.1.15, 2.3.1.42), encoded by Q9P7P0. PMID 22345606. model.S(1281,1011) curated (PR #222)
- oleoyl-CoA + 1-acyl-sn-glycerol 3-phosphate (18:1) => coenzyme A + phosphatidate (1-18:1, 2-18:1) in the lp. 1-acyl-sn-glycerol-3-phosphate acyltransferase (1-18:1, 2-18:1), lipid particle (EC 2.3.1.51, 3.1.1.3), encoded by Q9US20 or Q9Y827 or Q9Y7P3. PMID 22345606.
- dihydroxyacetone phosphate + 2 H+ + palmitoyl-CoA => coenzyme A + acylglycerone phosphate (16:0) in the lp. dihydroxyacetone phosphate acyltransferase (16:0), lipid particle (EC 2.3.1.15, 2.3.1.42), encoded by Q9P7P0. PMID 22345606. model.S(605,1012) curated (PR #222)
- dihydroxyacetone phosphate + 2 H+ + palmitoleoyl-CoA(4-) => coenzyme A + acylglycerone phosphate (16:1) in the lp. dihydroxyacetone phosphate acyltransferase (16:1), lipid particle (EC 2.3.1.15, 2.3.1.42), encoded by Q9P7P0. PMID 22345606. model.S(605,1013) curated (PR #222)
- dihydroxyacetone phosphate + 2 H+ + stearoyl-CoA => coenzyme A + acylglycerone phosphate (18:0) in the lp. dihydroxyacetone phosphate acyltransferase (18:0), lipid particle (EC 2.3.1.15, 2.3.1.42), encoded by Q9P7P0. PMID 22345606. model.S(605,1014) curated (PR #222)
- dihydroxyacetone phosphate + 2 H+ + oleoyl-CoA => coenzyme A + acylglycerone phosphate (18:1) in the lp. dihydroxyacetone phosphate acyltransferase (18:1), lipid particle (EC 2.3.1.15, 2.3.1.42), encoded by Q9P7P0. PMID 22345606. model.S(605,1015) curated (PR #222)
- palmitoyl-CoA + diglyceride (1-16:0, 2-16:1) => coenzyme A + triglyceride (1-16:0, 2-16:1, 3-16:0) in the erm. diacylglycerol acyltransferase (1-16:0, 2-16:1, 3-16:0), ER membrane (EC 2.3.1.20, 2.3.1.22, 2.3.1.26), encoded by O74850 or Q9UU82 or Q10269. PMID 22345606.
- palmitoyl-CoA + diglyceride (1-16:0, 2-18:1) => coenzyme A + triglyceride (1-16:0, 2-18:1, 3-16:0) in the erm. diacylglycerol acyltransferase (1-16:0, 2-18:1, 3-16:0), ER membrane (EC 2.3.1.20, 2.3.1.22, 2.3.1.26), encoded by O74850 or Q9UU82 or Q10269. PMID 22345606.
- palmitoyl-CoA + diglyceride (1-16:1, 2-16:1) => coenzyme A + triglyceride (1-16:1, 2-16:1, 3-16:0) in the erm. diacylglycerol acyltransferase (1-16:1, 2-16:1, 3-16:0), ER membrane (EC 2.3.1.20, 2.3.1.22, 2.3.1.26), encoded by O74850 or Q9UU82 or Q10269. PMID 22345606.
- palmitoyl-CoA + diglyceride (1-16:1, 2-18:1) => coenzyme A + triglyceride (1-16:1, 2-18:1, 3-16:0) in the erm. diacylglycerol acyltransferase (1-16:1, 2-18:1, 3-16:0), ER membrane (EC 2.3.1.20, 2.3.1.22, 2.3.1.26), encoded by O74850 or Q9UU82 or Q10269. PMID 22345606.
- palmitoyl-CoA + diglyceride (1-18:0, 2-16:1) => coenzyme A + triglyceride (1-18:0, 2-16:1, 3-16:0) in the erm. diacylglycerol acyltransferase (1-18:0, 2-16:1, 3-16:0), ER membrane (EC 2.3.1.20, 2.3.1.22, 2.3.1.26), encoded by O74850 or Q9UU82 or Q10269. PMID 22345606.
- palmitoyl-CoA + diglyceride (1-18:0, 2-18:1) => coenzyme A + triglyceride (1-18:0, 2-18:1, 3-16:0) in the erm. diacylglycerol acyltransferase (1-18:0, 2-18:1, 3-16:0), ER membrane (EC 2.3.1.20, 2.3.1.22, 2.3.1.26), encoded by O74850 or Q9UU82 or Q10269. PMID 22345606.
- palmitoyl-CoA + diglyceride (1-18:1, 2-16:1) => coenzyme A + triglyceride (1-18:1, 2-16:1, 3-16:0) in the erm. diacylglycerol acyltransferase (1-18:1, 2-16:1, 3-16:0), ER membrane (EC 2.3.1.20, 2.3.1.22, 2.3.1.26), encoded by O74850 or Q9UU82 or Q10269. PMID 22345606.
- palmitoyl-CoA + diglyceride (1-18:1, 2-18:1) => coenzyme A + triglyceride (1-18:1, 2-18:1, 3-16:0) in the erm. diacylglycerol acyltransferase (1-18:1, 2-18:1, 3-16:0), ER membrane (EC 2.3.1.20, 2.3.1.22, 2.3.1.26), encoded by O74850 or Q9UU82 or Q10269. PMID 22345606.
- palmitoleoyl-CoA(4-) + diglyceride (1-16:0, 2-16:1) => coenzyme A + triglyceride (1-16:0, 2-16:1, 3-16:1) in the erm. diacylglycerol acyltransferase (1-16:0, 2-16:1, 3-16:1), ER membrane (EC 2.3.1.20, 2.3.1.22, 2.3.1.26), encoded by O74850 or Q9UU82 or Q10269. PMID 22345606.
- diglyceride (1-16:0, 2-16:1) + phosphatidylethanolamine (1-16:0, 2-16:1) <=> triglyceride (1-16:0, 2-16:1, 3-16:1) + 1-acylglycerophosphoethanolamine (16:0) in the erm. PE (1-16:0, 2-16:1) diacylglycerol (1-16:0, 2-16:1) acyltransferase, ER membrane (EC 2.3.1.158), encoded by O94680. PMID 22345606.
- diglyceride (1-16:0, 2-16:1) + phosphatidylethanolamine (1-16:1, 2-16:1) <=> triglyceride (1-16:0, 2-16:1, 3-16:1) + 1-acylglycerophosphoethanolamine (16:1) in the erm. PE (1-16:1, 2-16:1) diacylglycerol (1-16:0, 2-16:1) acyltransferase, ER membrane (EC 2.3.1.158), encoded by O94680. PMID 22345606.
- diglyceride (1-16:0, 2-16:1) + phosphatidylethanolamine (1-18:0, 2-16:1) <=> triglyceride (1-16:0, 2-16:1, 3-16:1) + 1-acylglycerophosphoethanolamine (18:0) in the erm. PE (1-18:0, 2-16:1) diacylglycerol (1-16:0, 2-16:1) acyltransferase, ER membrane (EC 2.3.1.158), encoded by O94680. PMID 22345606.
- diglyceride (1-16:0, 2-16:1) + phosphatidylethanolamine (1-18:1, 2-16:1) <=> triglyceride (1-16:0, 2-16:1, 3-16:1) + 1-acylglycerophosphoethanolamine (18:1) in the erm. PE (1-18:1, 2-16:1) diacylglycerol (1-16:0, 2-16:1) acyltransferase, ER membrane (EC 2.3.1.158), encoded by O94680. PMID 22345606.
- diglyceride (1-16:0, 2-16:1) + phosphatidylcholine (1-16:0, 2-16:1) <=> triglyceride (1-16:0, 2-16:1, 3-16:1) + 1-acylglycerophosphocholine (16:0) in the erm. PC (1-16:0, 2-16:1) diacylglycerol (1-16:0, 2-16:1) acyltransferase, ER membrane (EC 2.3.1.158), encoded by O94680. PMID 22345606.
- diglyceride (1-16:0, 2-16:1) + phosphatidylcholine (1-16:1, 2-16:1) <=> triglyceride (1-16:0, 2-16:1, 3-16:1) + 1-acylglycerophosphocholine (16:1) in the erm. PC (1-16:1, 2-16:1) diacylglycerol (1-16:0, 2-16:1) acyltransferase, ER membrane (EC 2.3.1.158), encoded by O94680. PMID 22345606.
- diglyceride (1-16:0, 2-16:1) + phosphatidylcholine (1-18:0, 2-16:1) <=> triglyceride (1-16:0, 2-16:1, 3-16:1) + 1-acylglycerophosphocholine (18:0) in the erm. PC (1-18:0, 2-16:1) diacylglycerol (1-16:0, 2-16:1) acyltransferase, ER membrane (EC 2.3.1.158), encoded by O94680. PMID 22345606.
- diglyceride (1-16:0, 2-16:1) + phosphatidylcholine (1-18:1, 2-16:1) <=> triglyceride (1-16:0, 2-16:1, 3-16:1) + 1-acylglycerophosphocholine (18:1) in the erm. PC (1-18:1, 2-16:1) diacylglycerol (1-16:0, 2-16:1) acyltransferase, ER membrane (EC 2.3.1.158), encoded by O94680. PMID 22345606.
- diglyceride (1-16:0, 2-16:1) + phosphatidylcholine (1-18:1, 2-18:1) <=> triglyceride (1-16:0, 2-16:1, 3-18:1) + 1-acylglycerophosphocholine (18:1) in the erm. PC (1-18:1, 2-18:1) diacylglycerol (1-16:0, 2-16:1) acyltransferase, ER membrane (EC 2.3.1.158), encoded by O94680. PMID 22345606.
- diglyceride (1-16:0, 2-16:1) + phosphatidylethanolamine (1-16:0, 2-18:1) <=> triglyceride (1-16:0, 2-16:1, 3-18:1) + 1-acylglycerophosphoethanolamine (16:0) in the erm. PE (1-16:0, 2-18:1) diacylglycerol (1-16:0, 2-16:1) acyltransferase, ER membrane (EC 2.3.1.158), encoded by O94680. PMID 22345606.
- diglyceride (1-16:0, 2-16:1) + phosphatidylethanolamine (1-16:1, 2-18:1) <=> triglyceride (1-16:0, 2-16:1, 3-18:1) + 1-acylglycerophosphoethanolamine (16:1) in the erm. PE (1-16:1, 2-18:1) diacylglycerol (1-16:0, 2-16:1) acyltransferase, ER membrane (EC 2.3.1.158), encoded by O94680. PMID 22345606.
- diglyceride (1-16:0, 2-16:1) + phosphatidylethanolamine (1-18:0, 2-18:1) <=> triglyceride (1-16:0, 2-16:1, 3-18:1) + 1-acylglycerophosphoethanolamine (18:0) in the erm. PE (1-18:0, 2-18:1) diacylglycerol (1-16:0, 2-16:1) acyltransferase, ER membrane (EC 2.3.1.158), encoded by O94680. PMID 22345606.
- diglyceride (1-16:0, 2-16:1) + phosphatidylethanolamine (1-18:1, 2-18:1) <=> triglyceride (1-16:0, 2-16:1, 3-18:1) + 1-acylglycerophosphoethanolamine (18:1) in the erm. PE (1-18:1, 2-18:1) diacylglycerol (1-16:0, 2-16:1) acyltransferase, ER membrane (EC 2.3.1.158), encoded by O94680. PMID 22345606.
- diglyceride (1-16:0, 2-16:1) + phosphatidylcholine (1-16:0, 2-18:1) <=> triglyceride (1-16:0, 2-16:1, 3-18:1) + 1-acylglycerophosphocholine (16:0) in the erm. PC (1-16:0, 2-18:1) diacylglycerol (1-16:0, 2-16:1) acyltransferase, ER membrane (EC 2.3.1.158), encoded by O94680. PMID 22345606.
- diglyceride (1-16:0, 2-16:1) + phosphatidylcholine (1-16:1, 2-18:1) <=> triglyceride (1-16:0, 2-16:1, 3-18:1) + 1-acylglycerophosphocholine (16:1) in the erm. PC (1-16:1, 2-18:1) diacylglycerol (1-16:0, 2-16:1) acyltransferase, ER membrane (EC 2.3.1.158), encoded by O94680. PMID 22345606.
- diglyceride (1-16:0, 2-16:1) + phosphatidylcholine (1-18:0, 2-18:1) <=> triglyceride (1-16:0, 2-16:1, 3-18:1) + 1-acylglycerophosphocholine (18:0) in the erm. PC (1-18:0, 2-18:1) diacylglycerol (1-16:0, 2-16:1) acyltransferase, ER membrane (EC 2.3.1.158), encoded by O94680. PMID 22345606.
- diglyceride (1-16:1, 2-16:1) + phosphatidylcholine (1-18:0, 2-16:1) <=> triglyceride (1-16:1, 2-16:1, 3-16:1) + 1-acylglycerophosphocholine (18:0) in the erm. PC (1-18:0, 2-16:1) diacylglycerol (1-16:1, 2-16:1) acyltransferase, ER membrane (EC 2.3.1.158), encoded by O94680. PMID 22345606.
- diglyceride (1-16:1, 2-16:1) + phosphatidylethanolamine (1-16:0, 2-16:1) <=> triglyceride (1-16:1, 2-16:1, 3-16:1) + 1-acylglycerophosphoethanolamine (16:0) in the erm. PE (1-16:0, 2-16:1) diacylglycerol (1-16:1, 2-16:1) acyltransferase, ER membrane (EC 2.3.1.158), encoded by O94680. PMID 22345606.
- diglyceride (1-16:1, 2-16:1) + phosphatidylethanolamine (1-16:1, 2-16:1) <=> triglyceride (1-16:1, 2-16:1, 3-16:1) + 1-acylglycerophosphoethanolamine (16:1) in the erm. PE (1-16:1, 2-16:1) diacylglycerol (1-16:1, 2-16:1) acyltransferase, ER membrane (EC 2.3.1.158), encoded by O94680. PMID 22345606.
- diglyceride (1-16:1, 2-16:1) + phosphatidylethanolamine (1-18:0, 2-16:1) <=> triglyceride (1-16:1, 2-16:1, 3-16:1) + 1-acylglycerophosphoethanolamine (18:0) in the erm. PE (1-18:0, 2-16:1) diacylglycerol (1-16:1, 2-16:1) acyltransferase, ER membrane (EC 2.3.1.158), encoded by O94680. PMID 22345606.
- diglyceride (1-16:1, 2-16:1) + phosphatidylethanolamine (1-18:1, 2-16:1) <=> triglyceride (1-16:1, 2-16:1, 3-16:1) + 1-acylglycerophosphoethanolamine (18:1) in the erm. PE (1-18:1, 2-16:1) diacylglycerol (1-16:1, 2-16:1) acyltransferase, ER membrane (EC 2.3.1.158), encoded by O94680. PMID 22345606.
- diglyceride (1-16:1, 2-16:1) + phosphatidylcholine (1-16:0, 2-16:1) <=> triglyceride (1-16:1, 2-16:1, 3-16:1) + 1-acylglycerophosphocholine (16:0) in the erm. PC (1-16:0, 2-16:1) diacylglycerol (1-16:1, 2-16:1) acyltransferase, ER membrane (EC 2.3.1.158), encoded by O94680. PMID 22345606.
- diglyceride (1-16:1, 2-16:1) + phosphatidylcholine (1-16:1, 2-16:1) <=> triglyceride (1-16:1, 2-16:1, 3-16:1) + 1-acylglycerophosphocholine (16:1) in the erm. PC (1-16:1, 2-16:1) diacylglycerol (1-16:1, 2-16:1) acyltransferase, ER membrane (EC 2.3.1.158), encoded by O94680. PMID 22345606.
- diglyceride (1-16:1, 2-16:1) + phosphatidylcholine (1-18:1, 2-16:1) <=> triglyceride (1-16:1, 2-16:1, 3-16:1) + 1-acylglycerophosphocholine (18:1) in the erm. PC (1-18:1, 2-16:1) diacylglycerol (1-16:1, 2-16:1) acyltransferase, ER membrane (EC 2.3.1.158), encoded by O94680. PMID 22345606.
- diglyceride (1-16:1, 2-16:1) + phosphatidylcholine (1-18:1, 2-18:1) <=> triglyceride (1-16:1, 2-16:1, 3-18:1) + 1-acylglycerophosphocholine (18:1) in the erm. PC (1-18:1, 2-18:1) diacylglycerol (1-16:1, 2-16:1) acyltransferase, ER membrane (EC 2.3.1.158), encoded by O94680. PMID 22345606.
- diglyceride (1-16:1, 2-16:1) + phosphatidylethanolamine (1-16:0, 2-18:1) <=> triglyceride (1-16:1, 2-16:1, 3-18:1) + 1-acylglycerophosphoethanolamine (16:0) in the erm. PE (1-16:0, 2-18:1) diacylglycerol (1-16:1, 2-16:1) acyltransferase, ER membrane (EC 2.3.1.158), encoded by O94680. PMID 22345606.
- diglyceride (1-16:1, 2-16:1) + phosphatidylethanolamine (1-16:1, 2-18:1) <=> triglyceride (1-16:1, 2-16:1, 3-18:1) + 1-acylglycerophosphoethanolamine (16:1) in the erm. PE (1-16:1, 2-18:1) diacylglycerol (1-16:1, 2-16:1) acyltransferase, ER membrane (EC 2.3.1.158), encoded by O94680. PMID 22345606.
- diglyceride (1-16:1, 2-16:1) + phosphatidylethanolamine (1-18:0, 2-18:1) <=> triglyceride (1-16:1, 2-16:1, 3-18:1) + 1-acylglycerophosphoethanolamine (18:0) in the erm. PE (1-18:0, 2-18:1) diacylglycerol (1-16:1, 2-16:1) acyltransferase, ER membrane (EC 2.3.1.158), encoded by O94680. PMID 22345606.
- diglyceride (1-16:1, 2-16:1) + phosphatidylethanolamine (1-18:1, 2-18:1) <=> triglyceride (1-16:1, 2-16:1, 3-18:1) + 1-acylglycerophosphoethanolamine (18:1) in the erm. PE (1-18:1, 2-18:1) diacylglycerol (1-16:1, 2-16:1) acyltransferase, ER membrane (EC 2.3.1.158), encoded by O94680. PMID 22345606.
- diglyceride (1-16:1, 2-16:1) + phosphatidylcholine (1-16:0, 2-18:1) <=> triglyceride (1-16:1, 2-16:1, 3-18:1) + 1-acylglycerophosphocholine (16:0) in the erm. PC (1-16:0, 2-18:1) diacylglycerol (1-16:1, 2-16:1) acyltransferase, ER membrane (EC 2.3.1.158), encoded by O94680. PMID 22345606.
- diglyceride (1-16:1, 2-16:1) + phosphatidylcholine (1-16:1, 2-18:1) <=> triglyceride (1-16:1, 2-16:1, 3-18:1) + 1-acylglycerophosphocholine (16:1) in the erm. PC (1-16:1, 2-18:1) diacylglycerol (1-16:1, 2-16:1) acyltransferase, ER membrane (EC 2.3.1.158), encoded by O94680. PMID 22345606.
- diglyceride (1-16:1, 2-16:1) + phosphatidylcholine (1-18:0, 2-18:1) <=> triglyceride (1-16:1, 2-16:1, 3-18:1) + 1-acylglycerophosphocholine (18:0) in the erm. PC (1-18:0, 2-18:1) diacylglycerol (1-16:1, 2-16:1) acyltransferase, ER membrane (EC 2.3.1.158), encoded by O94680. PMID 22345606.
- diglyceride (1-18:0, 2-16:1) + phosphatidylcholine (1-18:0, 2-16:1) <=> triglyceride (1-18:0, 2-16:1, 3-16:1) + 1-acylglycerophosphocholine (18:0) in the erm. PC (1-18:0, 2-16:1) diacylglycerol (1-18:0, 2-16:1) acyltransferase, ER membrane (EC 2.3.1.158), encoded by O94680. PMID 22345606.
- diglyceride (1-18:0, 2-16:1) + phosphatidylethanolamine (1-16:0, 2-16:1) <=> triglyceride (1-18:0, 2-16:1, 3-16:1) + 1-acylglycerophosphoethanolamine (16:0) in the erm. PE (1-16:0, 2-16:1) diacylglycerol (1-18:0, 2-16:1) acyltransferase, ER membrane (EC 2.3.1.158), encoded by O94680. PMID 22345606.
- diglyceride (1-18:0, 2-16:1) + phosphatidylethanolamine (1-16:1, 2-16:1) <=> triglyceride (1-18:0, 2-16:1, 3-16:1) + 1-acylglycerophosphoethanolamine (16:1) in the erm. PE (1-16:1, 2-16:1) diacylglycerol (1-18:0, 2-16:1) acyltransferase, ER membrane (EC 2.3.1.158), encoded by O94680. PMID 22345606.
- diglyceride (1-18:0, 2-16:1) + phosphatidylethanolamine (1-18:0, 2-16:1) <=> triglyceride (1-18:0, 2-16:1, 3-16:1) + 1-acylglycerophosphoethanolamine (18:0) in the erm. PE (1-18:0, 2-16:1) diacylglycerol (1-18:0, 2-16:1) acyltransferase, ER membrane (EC 2.3.1.158), encoded by O94680. PMID 22345606.
- diglyceride (1-18:0, 2-16:1) + phosphatidylethanolamine (1-18:1, 2-16:1) <=> triglyceride (1-18:0, 2-16:1, 3-16:1) + 1-acylglycerophosphoethanolamine (18:1) in the erm. PE (1-18:1, 2-16:1) diacylglycerol (1-18:0, 2-16:1) acyltransferase, ER membrane (EC 2.3.1.158), encoded by O94680. PMID 22345606.
- diglyceride (1-18:0, 2-16:1) + phosphatidylcholine (1-16:0, 2-16:1) <=> triglyceride (1-18:0, 2-16:1, 3-16:1) + 1-acylglycerophosphocholine (16:0) in the erm. PC (1-16:0, 2-16:1) diacylglycerol (1-18:0, 2-16:1) acyltransferase, ER membrane (EC 2.3.1.158), encoded by O94680. PMID 22345606.
- diglyceride (1-18:0, 2-16:1) + phosphatidylcholine (1-16:1, 2-16:1) <=> triglyceride (1-18:0, 2-16:1, 3-16:1) + 1-acylglycerophosphocholine (16:1) in the erm. PC (1-16:1, 2-16:1) diacylglycerol (1-18:0, 2-16:1) acyltransferase, ER membrane (EC 2.3.1.158), encoded by O94680. PMID 22345606.
- diglyceride (1-18:0, 2-16:1) + phosphatidylcholine (1-18:1, 2-16:1) <=> triglyceride (1-18:0, 2-16:1, 3-16:1) + 1-acylglycerophosphocholine (18:1) in the erm. PC (1-18:1, 2-16:1) diacylglycerol (1-18:0, 2-16:1) acyltransferase, ER membrane (EC 2.3.1.158), encoded by O94680. PMID 22345606.
- diglyceride (1-18:0, 2-16:1) + phosphatidylcholine (1-18:1, 2-18:1) <=> triglyceride (1-18:0, 2-16:1, 3-18:1) + 1-acylglycerophosphocholine (18:1) in the erm. PC (1-18:1, 2-18:1) diacylglycerol (1-18:0, 2-16:1) acyltransferase, ER membrane (EC 2.3.1.158), encoded by O94680. PMID 22345606.
- diglyceride (1-18:0, 2-16:1) + phosphatidylethanolamine (1-16:0, 2-18:1) <=> triglyceride (1-18:0, 2-16:1, 3-18:1) + 1-acylglycerophosphoethanolamine (16:0) in the erm. PE (1-16:0, 2-18:1) diacylglycerol (1-18:0, 2-16:1) acyltransferase, ER membrane (EC 2.3.1.158), encoded by O94680. PMID 22345606.
- diglyceride (1-18:0, 2-16:1) + phosphatidylethanolamine (1-16:1, 2-18:1) <=> triglyceride (1-18:0, 2-16:1, 3-18:1) + 1-acylglycerophosphoethanolamine (16:1) in the erm. PE (1-16:1, 2-18:1) diacylglycerol (1-18:0, 2-16:1) acyltransferase, ER membrane (EC 2.3.1.158), encoded by O94680. PMID 22345606.
- diglyceride (1-18:0, 2-16:1) + phosphatidylethanolamine (1-18:0, 2-18:1) <=> triglyceride (1-18:0, 2-16:1, 3-18:1) + 1-acylglycerophosphoethanolamine (18:0) in the erm. PE (1-18:0, 2-18:1) diacylglycerol (1-18:0, 2-16:1) acyltransferase, ER membrane (EC 2.3.1.158), encoded by O94680. PMID 22345606.
- diglyceride (1-18:0, 2-16:1) + phosphatidylethanolamine (1-18:1, 2-18:1) <=> triglyceride (1-18:0, 2-16:1, 3-18:1) + 1-acylglycerophosphoethanolamine (18:1) in the erm. PE (1-18:1, 2-18:1) diacylglycerol (1-18:0, 2-16:1) acyltransferase, ER membrane (EC 2.3.1.158), encoded by O94680. PMID 22345606.
- diglyceride (1-18:0, 2-16:1) + phosphatidylcholine (1-16:0, 2-18:1) <=> triglyceride (1-18:0, 2-16:1, 3-18:1) + 1-acylglycerophosphocholine (16:0) in the erm. PC (1-16:0, 2-18:1) diacylglycerol (1-18:0, 2-16:1) acyltransferase, ER membrane (EC 2.3.1.158), encoded by O94680. PMID 22345606.
- diglyceride (1-18:0, 2-16:1) + phosphatidylcholine (1-16:1, 2-18:1) <=> triglyceride (1-18:0, 2-16:1, 3-18:1) + 1-acylglycerophosphocholine (16:1) in the erm. PC (1-16:1, 2-18:1) diacylglycerol (1-18:0, 2-16:1) acyltransferase, ER membrane (EC 2.3.1.158), encoded by O94680. PMID 22345606.
- diglyceride (1-18:0, 2-16:1) + phosphatidylcholine (1-18:0, 2-18:1) <=> triglyceride (1-18:0, 2-16:1, 3-18:1) + 1-acylglycerophosphocholine (18:0) in the erm. PC (1-18:0, 2-18:1) diacylglycerol (1-18:0, 2-16:1) acyltransferase, ER membrane (EC 2.3.1.158), encoded by O94680. PMID 22345606.
- diglyceride (1-18:1, 2-16:1) + phosphatidylcholine (1-18:0, 2-16:1) <=> triglyceride (1-18:1, 2-16:1, 3-16:1) + 1-acylglycerophosphocholine (18:0) in the erm. PC (1-18:0, 2-16:1) diacylglycerol (1-18:1, 2-16:1) acyltransferase, ER membrane (EC 2.3.1.158), encoded by O94680. PMID 22345606.
- diglyceride (1-18:1, 2-16:1) + phosphatidylethanolamine (1-16:0, 2-16:1) <=> triglyceride (1-18:1, 2-16:1, 3-16:1) + 1-acylglycerophosphoethanolamine (16:0) in the erm. PE (1-16:0, 2-16:1) diacylglycerol (1-18:1, 2-16:1) acyltransferase, ER membrane (EC 2.3.1.158), encoded by O94680. PMID 22345606.
- diglyceride (1-18:1, 2-16:1) + phosphatidylethanolamine (1-16:1, 2-16:1) <=> triglyceride (1-18:1, 2-16:1, 3-16:1) + 1-acylglycerophosphoethanolamine (16:1) in the erm. PE (1-16:1, 2-16:1) diacylglycerol (1-18:1, 2-16:1) acyltransferase, ER membrane (EC 2.3.1.158), encoded by O94680. PMID 22345606.
- diglyceride (1-18:1, 2-16:1) + phosphatidylethanolamine (1-18:0, 2-16:1) <=> triglyceride (1-18:1, 2-16:1, 3-16:1) + 1-acylglycerophosphoethanolamine (18:0) in the erm. PE (1-18:0, 2-16:1) diacylglycerol (1-18:1, 2-16:1) acyltransferase, ER membrane (EC 2.3.1.158), encoded by O94680. PMID 22345606.
- diglyceride (1-18:1, 2-16:1) + phosphatidylethanolamine (1-18:1, 2-16:1) <=> triglyceride (1-18:1, 2-16:1, 3-16:1) + 1-acylglycerophosphoethanolamine (18:1) in the erm. PE (1-18:1, 2-16:1) diacylglycerol (1-18:1, 2-16:1) acyltransferase, ER membrane (EC 2.3.1.158), encoded by O94680. PMID 22345606.
- diglyceride (1-18:1, 2-16:1) + phosphatidylcholine (1-16:0, 2-16:1) <=> triglyceride (1-18:1, 2-16:1, 3-16:1) + 1-acylglycerophosphocholine (16:0) in the erm. PC (1-16:0, 2-16:1) diacylglycerol (1-18:1, 2-16:1) acyltransferase, ER membrane (EC 2.3.1.158), encoded by O94680. PMID 22345606.
- diglyceride (1-18:1, 2-16:1) + phosphatidylcholine (1-16:1, 2-16:1) <=> triglyceride (1-18:1, 2-16:1, 3-16:1) + 1-acylglycerophosphocholine (16:1) in the erm. PC (1-16:1, 2-16:1) diacylglycerol (1-18:1, 2-16:1) acyltransferase, ER membrane (EC 2.3.1.158), encoded by O94680. PMID 22345606.
- diglyceride (1-18:1, 2-16:1) + phosphatidylcholine (1-18:1, 2-16:1) <=> triglyceride (1-18:1, 2-16:1, 3-16:1) + 1-acylglycerophosphocholine (18:1) in the erm. PC (1-18:1, 2-16:1) diacylglycerol (1-18:1, 2-16:1) acyltransferase, ER membrane (EC 2.3.1.158), encoded by O94680. PMID 22345606.
- diglyceride (1-18:1, 2-16:1) + phosphatidylcholine (1-18:1, 2-18:1) <=> triglyceride (1-18:1, 2-16:1, 3-18:1) + 1-acylglycerophosphocholine (18:1) in the erm. PC (1-18:1, 2-18:1) diacylglycerol (1-18:1, 2-16:1) acyltransferase, ER membrane (EC 2.3.1.158), encoded by O94680. PMID 22345606.
- diglyceride (1-18:1, 2-16:1) + phosphatidylethanolamine (1-16:0, 2-18:1) <=> triglyceride (1-18:1, 2-16:1, 3-18:1) + 1-acylglycerophosphoethanolamine (16:0) in the erm. PE (1-16:0, 2-18:1) diacylglycerol (1-18:1, 2-16:1) acyltransferase, ER membrane (EC 2.3.1.158), encoded by O94680. PMID 22345606.
- diglyceride (1-18:1, 2-16:1) + phosphatidylethanolamine (1-16:1, 2-18:1) <=> triglyceride (1-18:1, 2-16:1, 3-18:1) + 1-acylglycerophosphoethanolamine (16:1) in the erm. PE (1-16:1, 2-18:1) diacylglycerol (1-18:1, 2-16:1) acyltransferase, ER membrane (EC 2.3.1.158), encoded by O94680. PMID 22345606.
- diglyceride (1-18:1, 2-16:1) + phosphatidylethanolamine (1-18:0, 2-18:1) <=> triglyceride (1-18:1, 2-16:1, 3-18:1) + 1-acylglycerophosphoethanolamine (18:0) in the erm. PE (1-18:0, 2-18:1) diacylglycerol (1-18:1, 2-16:1) acyltransferase, ER membrane (EC 2.3.1.158), encoded by O94680. PMID 22345606.
- diglyceride (1-18:1, 2-16:1) + phosphatidylethanolamine (1-18:1, 2-18:1) <=> triglyceride (1-18:1, 2-16:1, 3-18:1) + 1-acylglycerophosphoethanolamine (18:1) in the erm. PE (1-18:1, 2-18:1) diacylglycerol (1-18:1, 2-16:1) acyltransferase, ER membrane (EC 2.3.1.158), encoded by O94680. PMID 22345606.
- diglyceride (1-18:1, 2-16:1) + phosphatidylcholine (1-16:0, 2-18:1) <=> triglyceride (1-18:1, 2-16:1, 3-18:1) + 1-acylglycerophosphocholine (16:0) in the erm. PC (1-16:0, 2-18:1) diacylglycerol (1-18:1, 2-16:1) acyltransferase, ER membrane (EC 2.3.1.158), encoded by O94680. PMID 22345606.
- diglyceride (1-18:1, 2-16:1) + phosphatidylcholine (1-16:1, 2-18:1) <=> triglyceride (1-18:1, 2-16:1, 3-18:1) + 1-acylglycerophosphocholine (16:1) in the erm. PC (1-16:1, 2-18:1) diacylglycerol (1-18:1, 2-16:1) acyltransferase, ER membrane (EC 2.3.1.158), encoded by O94680. PMID 22345606.
- diglyceride (1-18:1, 2-16:1) + phosphatidylcholine (1-18:0, 2-18:1) <=> triglyceride (1-18:1, 2-16:1, 3-18:1) + 1-acylglycerophosphocholine (18:0) in the erm. PC (1-18:0, 2-18:1) diacylglycerol (1-18:1, 2-16:1) acyltransferase, ER membrane (EC 2.3.1.158), encoded by O94680. PMID 22345606.
- diglyceride (1-16:0, 2-18:1) + phosphatidylcholine (1-18:0, 2-16:1) <=> triglyceride (1-16:0, 2-18:1, 3-16:1) + 1-acylglycerophosphocholine (18:0) in the erm. PC (1-18:0, 2-16:1) diacylglycerol (1-16:0, 2-18:1) acyltransferase, ER membrane (EC 2.3.1.158), encoded by O94680. PMID 22345606.
- diglyceride (1-16:0, 2-18:1) + phosphatidylethanolamine (1-16:0, 2-16:1) <=> triglyceride (1-16:0, 2-18:1, 3-16:1) + 1-acylglycerophosphoethanolamine (16:0) in the erm. PE (1-16:0, 2-16:1) diacylglycerol (1-16:0, 2-18:1) acyltransferase, ER membrane (EC 2.3.1.158), encoded by O94680. PMID 22345606.
- diglyceride (1-16:0, 2-18:1) + phosphatidylethanolamine (1-16:1, 2-16:1) <=> triglyceride (1-16:0, 2-18:1, 3-16:1) + 1-acylglycerophosphoethanolamine (16:1) in the erm. PE (1-16:1, 2-16:1) diacylglycerol (1-16:0, 2-18:1) acyltransferase, ER membrane (EC 2.3.1.158), encoded by O94680. PMID 22345606.
- diglyceride (1-16:0, 2-18:1) + phosphatidylethanolamine (1-18:0, 2-16:1) <=> triglyceride (1-16:0, 2-18:1, 3-16:1) + 1-acylglycerophosphoethanolamine (18:0) in the erm. PE (1-18:0, 2-16:1) diacylglycerol (1-16:0, 2-18:1) acyltransferase, ER membrane (EC 2.3.1.158), encoded by O94680. PMID 22345606.
- diglyceride (1-16:0, 2-18:1) + phosphatidylethanolamine (1-18:1, 2-16:1) <=> triglyceride (1-16:0, 2-18:1, 3-16:1) + 1-acylglycerophosphoethanolamine (18:1) in the erm. PE (1-18:1, 2-16:1) diacylglycerol (1-16:0, 2-18:1) acyltransferase, ER membrane (EC 2.3.1.158), encoded by O94680. PMID 22345606.

Subsystem: Glycerolipid metabolism